Organism: Bos taurus
Category: Metabolite Pathway / Metabolic

Description:
A triglyceride (TG, triacylglycerol, TAG, or triacylglyceride) is an ester derived from glycerol and three fatty acids. Triglycerides are the main constituents of body fat in humans and other animals, as well as vegetable fat. They are also present in the blood to enable the bidirectional transference of adipose fat and blood glucose from the liver, and are a major component of human skin oils (Wikipedia). De novo biosynthesis of triglycerides is also known as the phosphatidic acid pathway, and it is mainly associated with the liver and adipose tissue. All membrane-localized enzymes are coloured dark green in the image. First, dihydroxyacetone phosphate (or glycerone phosphate) from glycolysis is used by the cytosolic enzyme glycerol-3-phosphate dehydrogenase [NAD(+)] to synthesize sn-glycerol 3-phosphate. Second, the mitochondrial outer membrane enzyme glycerol-3-phosphate acyltransferase esterifies an acyl-group to the sn-1 position of sn-glycerol 3-phosphate to form 1-acyl-sn-glycerol 3-phosphate (lysophosphatidic acid or LPA). The next three steps are localized to the endoplasmic reticulum membrane. The enzyme 1-acyl-sn-glycerol-3-phosphate acyltransferase converts LPA into phosphatidic acid (1,2-diacyl-sn-glycerol 3-phosphate) by esterifying an acyl-group to the sn-2 position of the glycerol backbone. Next, magnesium-dependent phosphatidate phosphatase catalyzes the conversion of phosphatidic acid into diacylglycerol. Last, the enzyme diacylglycerol O-acyltransferase synthesizes triacylglycerol from diacylglycerol and a fatty acyl-CoA.

Reactions:
1. NADH + Dihydroxyacetone phosphate + Hydrogen Ion => NAD + Glycerol 3-phosphate; enzyme: Glycerol-3-phosphate dehydrogenase [NAD(+)], cytoplasmic (GPD1)
2. Myristoleoyl-CoA + Glycerol 3-phosphate => Coenzyme A + LPA(14:1(9Z)/0:0); enzyme: Dihydroxyacetone phosphate acyltransferase (GNPAT)
3. Transport: LPA(14:1(9Z)/0:0) [Mitochondrial Outer Membrane] => LPA(14:1(9Z)/0:0) [Endoplasmic Reticulum Membrane]
4. LPA(14:1(9Z)/0:0) + cis-Vaccenoyl-CoA => Coenzyme A + PA(14:1(9Z)/18:1(11Z)); enzyme: 1-acyl-sn-glycerol-3-phosphate acyltransferase alpha (AGPAT1)
5. Water + PA(14:1(9Z)/18:1(11Z)) => DG(14:1(9Z)/18:1(11Z)/0:0) + Phosphate; enzyme: Lipin 1 (LPIN1)
6. Tetracosanoyl-CoA + DG(14:1(9Z)/18:1(11Z)/0:0) => Coenzyme A + TG(14:1(9Z)/18:1(11Z)/24:0); enzyme: Diacylglycerol O-acyltransferase 1 (DGAT1)

Linked pathways:
Glycolysis via Dihydroxyacetone phosphate

Proteins:
Glycerol-3-phosphate dehydrogenase [NAD(+)], cytoplasmic (GPD1, Q5EA88); Dihydroxyacetone phosphate acyltransferase (GNPAT, A4IF87); Lipin 1 (LPIN1, E1BPE8); Diacylglycerol O-acyltransferase 1 (DGAT1, Q8MK44); 1-acyl-sn-glycerol-3-phosphate acyltransferase alpha (AGPAT1, Q95JH2)

Metabolites:
Coenzyme A; DG(14:1(9Z)/18:1(11Z)/0:0); Dihydroxyacetone phosphate; Glycerol 3-phosphate; Hydrogen Ion; LPA(14:1(9Z)/0:0); Myristoleoyl-CoA; NAD; NADH; PA(14:1(9Z)/18:1(11Z)); Phosphate; TG(14:1(9Z)/18:1(11Z)/24:0); Tetracosanoyl-CoA; Water; cis-Vaccenoyl-CoA

References:
PMID 8944226, PMID 16305752, PMID 11860120, PMID 19393038, PMID 11827942, PMID 12077321

Pathway: De Novo Triacylglycerol Biosynthesis TG(14:1(9Z)/18:1(11Z)/24:0) (SMP0073238, PW074254)